A KEGG organism pathway
Organism: Listeria monocytogenes WSLC1042 (serotype 4b) (Prokaryotes > Bacteria > Bacilli > Listeria)
The steps and any description are KEGG's general ones. This genome's genes are matched to them by orthology.

Genes:
* AX24_07245: endonuclease III [K10773; EC 3.2.2.-, 4.2.99.18]
* AX24_14710: uracil-DNA glycosylase [K03648; EC 3.2.2.27]
* AX24_03520: uracil-DNA glycosylase [K03648; EC 3.2.2.27]
* AX24_06140: DNA glycosylase [K03575; EC 3.2.2.31]
* AX24_02015: 3-methyladenine DNA glycosylase [K03652; EC 3.2.2.21]
* AX24_05340: 5-hydroxymethyluracil DNA glycosylase [K10563; EC 3.2.2.23, 4.2.99.18]
* AX24_05740: 3-methyladenine DNA glycosylase [K01246; EC 3.2.2.20]
* AX24_06655: exodeoxyribonuclease III [K01142; EC 3.1.11.2]
* AX24_04735: endonuclease IV [K01151; EC 3.1.21.2]
* AX24_05345: DNA polymerase I [K02335; EC 2.7.7.7]
* AX24_05130: recombinase RecJ [K07462; EC 3.1.-.-]
* ligA (AX24_06515): NAD-dependent DNA ligase LigA [K01972; EC 6.5.1.2]

The pathway described above: Base excision repair - Listeria monocytogenes WSLC1042 (serotype 4b)
KEGG pathway lmox03410
Class: Genetic Information Processing > Replication and repair
